SRR9206191.asm1 (Gibbons-Lab/2021_microbiome_course_data): Energy Metabolism
Organism: an organism or community that the file does not name
4 reactions and 3 genes.
The model file names no subsystems; reactions are grouped by the subsystem or pathway that their identifiers have in BiGG, VMH, KEGG or MetaCyc, so a group may be only a fragment of its pathway.

reaction | equation | compartment | EC | gene rule | PMID
CYOO2pp: Cytochrome-c oxidase (2 protons translocated) periplasm | 2 Ferrocytochrome C [cytosol] + 4 H+ [cytosol] + 0.5 O2 [cytosol] -> 2 Ferricytochrome c [cytosol] + H2O [cytosol] + 2 H+ [periplasm] | several | 1.9.3.1 | - | -
CYTBCYTC: Cytochrome b Cytochrome c electron transfer | Ferricytochrome c + Ferrocytochrome c C42H53FeN8O6S2 <-> Ferricytochrome b + Ferrocytochrome C | cytosol | - | k141_13_50 | -
CYTBMQOR2pp: Cytochrome b Menaquinone oxidoreductase | 2 Ferricytochrome b [cytosol] + Menaquinol 8 [cytosol] -> 2 Ferrocytochrome c C42H53FeN8O6S2 [cytosol] + 2 H+ [periplasm] + Menaquinone 8 [cytosol] | several | - | - | -
FADMQOR: Menaquinone:FAD oxidoreductase | FADH2 + Menaquinone 8 -> FAD + Menaquinol 8 | cytosol | - | k141_21_57 or (k141_21_57 and k141_21_58) | -

Genes: k141_13_50, k141_21_57, k141_21_58